Transport in Lysinibacillus fusiformis RB 21
Subsystem of EMBL GEMs Lysinibacillus fusiformis RB 21, a genome-scale metabolic model of Lysinibacillus fusiformis RB 21. It holds 83 reactions and 120 genes.
The model file names no subsystems; reactions are grouped by the subsystem or pathway that their identifiers have in BiGG, VMH, KEGG or MetaCyc, so a group may be only a fragment of its pathway.

reaction | equation | compartment | EC | gene rule | PMID
2 Phosphoglycolate transport inout via proton symport | H+ [extracellular space] + 2-Phosphoglycolate [extracellular space] ⇌ 2-Phosphoglycolate [cytosol] + H+ [cytosol] | several | - | - | -
3  AMP transport inout via proton symport | 3'-AMP [extracellular space] + H+ [extracellular space] ⇌ H+ [cytosol] + 3'-AMP [cytosol] | several | - | - | -
3  CMP transport in via proton symport | 3'-cmp [extracellular space] + H+ [extracellular space] ⇌ H+ [cytosol] + 3'-cmp [cytosol] | several | - | - | -
Guanosine 3  phsophate transport inout via proton symport | 3'-GMP [extracellular space] + H+ [extracellular space] ⇌ H+ [cytosol] + 3'-GMP [cytosol] | several | - | - | -
3  UMP transport in via proton symport | 3'-UMP [extracellular space] + H+ [extracellular space] ⇌ H+ [cytosol] + 3'-UMP [cytosol] | several | - | - | -
L arabinitol transport via passive diffusion | L Arabinitol [extracellular space] ⇌ L Arabinitol [cytosol] | several | - | - | -
Agmatine/putrescine antiporter (periplasm) | Putrescine [cytosol] + Agmatine [periplasm] ⇌ Agmatine [cytosol] + Putrescine [periplasm] | several | - | HR49_RS16175 | -
L-alanine transport via ABC system | ATP [cytosol] + H2O [cytosol] + L-Alanine [extracellular space] → ADP [cytosol] + L-Alanine [cytosol] + H+ [cytosol] + Phosphate [cytosol] | several | - | HR49_RS00630 and HR49_RS00645 and HR49_RS00640 and HR49_RS00635 and HR49_RS00625 | -
L aspartate reversible transport via proton symport | L-Aspartate [extracellular space] + H+ [extracellular space] ⇌ L-Aspartate [cytosol] + H+ [cytosol] | several | - | HR49_RS23675 | -
Beta Alanine transport in via proton symport | Beta-Alanine [extracellular space] + H+ [extracellular space] → Beta-Alanine [cytosol] + H+ [cytosol] | several | - | HR49_RS21450 | -
R R  butanediol transport | R R 2 3 Butanediol [cytosol] ⇌ R R 2 3 Butanediol [extracellular space] | several | - | - | -
Calcium efflux  via ABC system | ATP [cytosol] + Calcium [cytosol] + H2O [cytosol] → ADP [cytosol] + H+ [cytosol] + Phosphate [cytosol] + Calcium [extracellular space] | several | 3.6.3, 3.6.3.8 | HR49_RS10020 | -
Cadmium transport out via ABC system | ATP [cytosol] + Cadmium [cytosol] + H2O [cytosol] → ADP [cytosol] + H+ [cytosol] + Phosphate [cytosol] + Cadmium [extracellular space] | several | 3.6.3.46 | HR49_RS03785 | -
Cadminum transport out via antiport | Cadmium [cytosol] + H+ [extracellular space] + Potassium [extracellular space] → H+ [cytosol] + Potassium [cytosol] + Cadmium [extracellular space] | several | - | HR49_RS23720 | -
Choline transport via ABC system | ATP [cytosol] + H2O [cytosol] + Choline [extracellular space] → ADP [cytosol] + Choline [cytosol] + H+ [cytosol] + Phosphate [cytosol] | several | - | HR49_RS14790 and HR49_RS14785 | -
Choline sulfate transport in via ABC system | ATP [cytosol] + H2O [cytosol] + Choline sulfate [extracellular space] → ADP [cytosol] + H+ [cytosol] + Phosphate [cytosol] + Choline sulfate [cytosol] | several | - | - | -
Cobalt transport via ABC system | ATP [cytosol] + H2O [cytosol] + Co2+ [extracellular space] → ADP [cytosol] + Co2+ [cytosol] + H+ [cytosol] + Phosphate [cytosol] | several | - | (HR49_RS09275 and cbiQ and HR49_RS09265) or (HR49_RS01040 and HR49_RS01035 and HR49_RS01030) | -
L-carnitine transport via ABC system | ATP [cytosol] + H2O [cytosol] + L-Carnitine [extracellular space] → ADP [cytosol] + L-Carnitine [cytosol] + H+ [cytosol] + Phosphate [cytosol] | several | - | HR49_RS14790 and HR49_RS14785 | -
Chromate transport out via proton antiport | H+ [extracellular space] + Chromate [cytosol] → H+ [cytosol] + Chromate [extracellular space] | several | - | - | -
Cytosine transport in via proton symport | Cytosine [extracellular space] + H+ [extracellular space] → Cytosine [cytosol] + H+ [cytosol] | several | - | HR49_RS14595 | -
Copper export via ATPase | ATP [cytosol] + Cu2+ [cytosol] + H2O [cytosol] → ADP [cytosol] + H+ [cytosol] + Phosphate [cytosol] + Cu2+ [extracellular space] | several | 3.6.3.4 | HR49_RS01300 or HR49_RS23705 | -
Cytidine transport in via proton symport | Cytidine [extracellular space] + H+ [extracellular space] → Cytidine [cytosol] + H+ [cytosol] | several | - | HR49_RS14130 | -
D-alanine transport via proton symport | D-Alanine [extracellular space] + H+ [extracellular space] ⇌ D-Alanine [cytosol] + H+ [cytosol] | several | - | HR49_RS05900 or HR49_RS16330 or HR49_RS14870 or HR49_RS08770 | -
Dipeptide transport via ABC system  cgly | ATP [cytosol] + H2O [cytosol] + Cys-Gly [extracellular space] → ADP [cytosol] + Cys-Gly [cytosol] + H+ [cytosol] + Phosphate [cytosol] | several | - | HR49_RS18825 and HR49_RS18835 and HR49_RS18830 and HR49_RS18820 | -
D-serine transport via proton symport | H+ [extracellular space] + D-Serine [extracellular space] ⇌ H+ [cytosol] + D-Serine [cytosol] | several | - | HR49_RS16330 or HR49_RS08770 | -
Ethanolamine transport inout via proton symport | Ethanolamine [extracellular space] + H+ [extracellular space] → Ethanolamine [cytosol] + H+ [cytosol] | several | - | eutH | -
Iron (II) transport via ABC system | ATP [cytosol] + H2O [cytosol] + Fe2+ [extracellular space] → ADP [cytosol] + Fe2+ [cytosol] + H+ [cytosol] + Phosphate [cytosol] | several | - | obgE or ychF or (HR49_RS01985 and HR49_RS05130 and HR49_RS01980) or (HR49_RS22320 and HR49_RS17040 and HR49_RS17035) | -
Ferric iron uptake, plasma membrane | Fe3+ [extracellular space] → Fe3+ [cytosol] | several | - | efeO and efeB and HR49_RS14610 | -
Iron  III  dicitrate transport via ABC system | ATP [cytosol] + H2O [cytosol] + 2 Citrate [extracellular space] + Fe3+ [extracellular space] → ADP [cytosol] + 2 Citrate [cytosol] + Fe3+ [cytosol] + H+ [cytosol] + Phosphate [cytosol] | several | - | HR49_RS05725 and HR49_RS05720 and HR49_RS05715 | -
D-fructose transport in via proton symport (periplasm) | D-Fructose [periplasm] + H+ [periplasm] → D-Fructose [cytosol] + H+ [cytosol] | several | - | HR49_RS06040 | -
Fumarate reversible transport via symport | Fumarate [extracellular space] + H+ [extracellular space] ⇌ Fumarate [cytosol] + H+ [cytosol] | several | - | HR49_RS08065 | -
Galactitol transport via PEP:Pyr PTS | Phosphoenolpyruvate [cytosol] + Galactitol [extracellular space] → Galactitol 1-phosphate [cytosol] + Pyruvate [cytosol] | several | - | - | -
D-galacturonate transport via proton symport, reversible | D-Galacturonate [extracellular space] + H+ [extracellular space] ⇌ D-Galacturonate [cytosol] + H+ [cytosol] | several | - | WP_081937065.1 | -
D gluconate transport via proton symport | H+ [extracellular space] + D Gluconate [extracellular space] → H+ [cytosol] + D Gluconate [cytosol] | several | - | HR49_RS00355 | -
D-gluconate transport via proton symport, reversible | D-Gluconate [extracellular space] + H+ [extracellular space] ⇌ D-Gluconate [cytosol] + H+ [cytosol] | several | - | HR49_RS04260 | -
D-glucuronate transport via proton symport, reversible | D-Glucuronate [extracellular space] + H+ [extracellular space] ⇌ D-Glucuronate [cytosol] + H+ [cytosol] | several | - | WP_081937065.1 | -
L-glutamate transport via ABC system | ATP [cytosol] + H2O [cytosol] + L-Glutamate [extracellular space] → ADP [cytosol] + L-Glutamate [cytosol] + H+ [cytosol] + Phosphate [cytosol] | several | 3.6.3.21 | HR49_RS04600 and HR49_RS04595 | -
L glutamate transport via proton symport  reversible | L-Glutamate [extracellular space] + H+ [extracellular space] ⇌ L-Glutamate [cytosol] + H+ [cytosol] | several | - | HR49_RS23675 or gltS | -
Na+/glutamate symport | L-Glutamate [extracellular space] + Sodium [extracellular space] → L-Glutamate [cytosol] + Sodium [cytosol] | several | - | HR49_RS22475 or HR49_RS23675 | -
Glycine betaine transport via ABC system | ATP [cytosol] + H2O [cytosol] + Glycine betaine [extracellular space] → ADP [cytosol] + Glycine betaine [cytosol] + H+ [cytosol] + Phosphate [cytosol] | several | - | (HR49_RS14790 and HR49_RS14785) or (HR49_RS17490 and HR49_RS17495 and HR49_RS17485) | -
Glycine betaine transport via proton symport, reversible | Glycine betaine [extracellular space] + H+ [extracellular space] ⇌ Glycine betaine [cytosol] + H+ [cytosol] | several | - | HR49_RS02000 | -
Hexadecanoate transport via proton symport | H+ [periplasm] + Hexadecanoate (n-C16:0) [periplasm] → H+ [cytosol] + Hexadecanoate (n-C16:0) [cytosol] | several | - | HR49_RS21015 | -
Hexanesulfonate transport via ABC system | ATP [cytosol] + H2O [cytosol] + Hexanesulfonate [extracellular space] → ADP [cytosol] + H+ [cytosol] + Phosphate [cytosol] + Hexanesulfonate [cytosol] | several | - | - | -
L histidine reversible transport via proton symport | H+ [extracellular space] + L-Histidine [extracellular space] ⇌ H+ [cytosol] + L-Histidine [cytosol] | several | - | HR49_RS18715 or HR49_RS16175 | -
L-isoleucine transport via ABC system | ATP [cytosol] + H2O [cytosol] + L-Isoleucine [extracellular space] → ADP [cytosol] + H+ [cytosol] + L-Isoleucine [cytosol] + Phosphate [cytosol] | several | - | HR49_RS00630 and HR49_RS00645 and HR49_RS00640 and HR49_RS00635 and HR49_RS00625 | -
L isoleucine reversible transport via proton symport | H+ [extracellular space] + L-Isoleucine [extracellular space] ⇌ H+ [cytosol] + L-Isoleucine [cytosol] | several | - | brnQ or brnQ | -
Potassium ABC transporter | ATP [cytosol] + H2O [cytosol] + Potassium [extracellular space] → ADP [cytosol] + H+ [cytosol] + Potassium [cytosol] + Phosphate [cytosol] | several | 3.6.3.12 | kdpC and kdpB and kdpA | -
L-leucine transport via ABC system | ATP [cytosol] + H2O [cytosol] + L-Leucine [extracellular space] → ADP [cytosol] + H+ [cytosol] + L-Leucine [cytosol] + Phosphate [cytosol] | several | - | HR49_RS00630 and HR49_RS00645 and HR49_RS00640 and HR49_RS00635 and HR49_RS00625 | -
L leucine reversible transport via proton symport | H+ [extracellular space] + L-Leucine [extracellular space] ⇌ H+ [cytosol] + L-Leucine [cytosol] | several | - | brnQ or brnQ | -
L lysine transport out via proton antiport reversible | L-Lysine [cytosol] + H+ [extracellular space] → H+ [cytosol] + L-Lysine [extracellular space] | several | - | HR49_RS12790 or HR49_RS11315 | -
L malate reversible transport via proton symport | H+ [extracellular space] + L-Malate [extracellular space] ⇌ H+ [cytosol] + L-Malate [cytosol] | several | - | HR49_RS08065 | -
Na+/malate symporter | L-Malate [extracellular space] + Sodium [extracellular space] → L-Malate [periplasm] + Sodium [periplasm] | several | - | HR49_RS21835 | -
Maltose transport via ABC system | ATP [cytosol] + H2O [cytosol] + Maltose [extracellular space] → ADP [cytosol] + H+ [cytosol] + Maltose [cytosol] + Phosphate [cytosol] | several | 3.6.3.19 | WP_036122420.1 and WP_036127521.1 and WP_082011567.1 | -
L-methionine transport via ABC system | ATP [cytosol] + H2O [cytosol] + L-Methionine [extracellular space] → ADP [cytosol] + H+ [cytosol] + L-Methionine [cytosol] + Phosphate [cytosol] | several | - | (HR49_RS21480 and HR49_RS21490 and HR49_RS21485) or (HR49_RS05070 and HR49_RS05065 and HR49_RS05060) or (HR49_RS00540 and HR49_RS06565 and HR49_RS06560 and HR49_RS06555) | -
L methionine S oxide transport via ABC system | ATP [cytosol] + H2O [cytosol] + L Methionine S oxide [extracellular space] → ADP [cytosol] + H+ [cytosol] + Phosphate [cytosol] + L Methionine S oxide [cytosol] | several | - | (HR49_RS05070 and HR49_RS05065 and HR49_RS05060) or (HR49_RS00540 and HR49_RS06565 and HR49_RS06560 and HR49_RS06555) | -
L methionine R oxide transport via ABC system | ATP [cytosol] + H2O [cytosol] + L methionine R oxide [extracellular space] → ADP [cytosol] + H+ [cytosol] + Phosphate [cytosol] + L methionine R oxide [cytosol] | several | - | (HR49_RS05070 and HR49_RS05065 and HR49_RS05060) or (HR49_RS00540 and HR49_RS06565 and HR49_RS06560 and HR49_RS06555) | -
Magnesium transport in/out via permease (no H+) | Magnesium [extracellular space] → Magnesium [cytosol] | several | - | mgtE or corA or corA | -
Manganese transport via ABC system | ATP [cytosol] + H2O [cytosol] + Mn2+ [extracellular space] → ADP [cytosol] + H+ [cytosol] + Mn2+ [cytosol] + Phosphate [cytosol] | several | 3.6.3.35 | HR49_RS05790 or (HR49_RS08140 and HR49_RS08145) or (HR49_RS09750 and HR49_RS09760 and WP_036126678.1 and HR49_RS09745) | -
Manganese transport in via proton symport | H+ [extracellular space] + Mn2+ [extracellular space] → H+ [cytosol] + Mn2+ [cytosol] | several | - | HR49_RS22565 | -
Molybdate transport via ABC system | ATP [cytosol] + H2O [cytosol] + Molybdate [extracellular space] → ADP [cytosol] + H+ [cytosol] + Molybdate [cytosol] + Phosphate [cytosol] | several | 3.6.3.29 | HR49_RS09915 and modA and modB | -
Sodium proton antiporter (H:NA is 2) | Sodium [cytosol] + 2 H+ [extracellular space] → 2 H+ [cytosol] + Sodium [extracellular space] | several | - | HR49_RS00880 | -
Ammonia ireversible transport (periplasm) | H+ [periplasm] + Ammonium [periplasm] → H+ [cytosol] + Ammonium [cytosol] | several | - | HR49_RS03160 | -
Nickel transport via ABC system | ATP [cytosol] + H2O [cytosol] + Nickel [extracellular space] → ADP [cytosol] + H+ [cytosol] + Nickel [cytosol] + Phosphate [cytosol] | several | 3.6.3.24 | HR49_RS18845 and HR49_RS13055 and HR49_RS11725 and HR49_RS11730 and WP_052323592.1 | -
L phenylalanine reversible transport via proton symport | H+ [extracellular space] + L-Phenylalanine [extracellular space] ⇌ H+ [cytosol] + L-Phenylalanine [cytosol] | several | - | HR49_RS16175 | -
Phosphate transport via ABC system | ATP [cytosol] + H2O [cytosol] + Phosphate [extracellular space] → ADP [cytosol] + H+ [cytosol] + 2 Phosphate [cytosol] | several | 3.6.3.27 | pstB and pstC and HR49_RS08305 and pstA | -
Phosphate transport in/out via three Na+ symporter | 3 Sodium [extracellular space] + Phosphate [extracellular space] → 3 Sodium [cytosol] + Phosphate [cytosol] | several | - | WP_036124361.1 | -
L-proline transport via ABC system | ATP [cytosol] + H2O [cytosol] + L-Proline [extracellular space] → ADP [cytosol] + H+ [cytosol] + Phosphate [cytosol] + L-Proline [cytosol] | several | - | (HR49_RS14790 and HR49_RS14785) or (HR49_RS17490 and HR49_RS17495 and HR49_RS17485) | -
O Phospho L serine transport in via proton symport | H+ [extracellular space] + O-Phospho-L-serine [extracellular space] ⇌ H+ [cytosol] + O-Phospho-L-serine [cytosol] | several | - | - | -
Riboflavin transport in via proton symport | H+ [extracellular space] + Riboflavin [extracellular space] → H+ [cytosol] + Riboflavin [cytosol] | several | - | HR49_RS17580 | -
L serine reversible transport via proton symport | H+ [extracellular space] + L-Serine [extracellular space] ⇌ H+ [cytosol] + L-Serine [cytosol] | several | - | HR49_RS16330 or HR49_RS08770 | -
Sulfate transport in via proton symport | H+ [extracellular space] + Sulfate [extracellular space] → H+ [cytosol] + Sulfate [cytosol] | several | - | HR49_RS05925 or HR49_RS05320 or HR49_RS12630 or HR49_RS15740 | -
Spermidine transport via ABC system | ATP [cytosol] + H2O [cytosol] + Spermidine [extracellular space] → ADP [cytosol] + H+ [cytosol] + Phosphate [cytosol] + Spermidine [cytosol] | several | 3.6.3.31 | HR49_RS19535 and HR49_RS19545 and HR49_RS19540 and HR49_RS19530 | -
Sulfur diffusion | Sulfur [extracellular space] ⇌ Sulfur [cytosol] | several | - | none (spontaneous) | -
Thymidine transport in via proton symport | H+ [extracellular space] + Thymidine [extracellular space] → H+ [cytosol] + Thymidine [cytosol] | several | - | HR49_RS14130 | -
L tryptophan reversible transport via proton symport | H+ [extracellular space] + L-Tryptophan [extracellular space] ⇌ H+ [cytosol] + L-Tryptophan [cytosol] | several | - | HR49_RS04350 or HR49_RS16175 | -
L tyrosine reversible transport via proton symport | H+ [extracellular space] + L-Tyrosine [extracellular space] ⇌ H+ [cytosol] + L-Tyrosine [cytosol] | several | - | HR49_RS16175 | -
Uracil transport in via proton symport | H+ [extracellular space] + Uracil [extracellular space] → H+ [cytosol] + Uracil [cytosol] | several | - | HR49_RS18915 or HR49_RS16345 | -
Urate permease | H+ [extracellular space] + Urate [extracellular space] ⇌ H+ [cytosol] + Urate [cytosol] | several | - | HR49_RS22530 or HR49_RS17450 | -
L-valine transport via ABC system | ATP [cytosol] + H2O [cytosol] + L-Valine [extracellular space] → ADP [cytosol] + H+ [cytosol] + Phosphate [cytosol] + L-Valine [cytosol] | several | - | HR49_RS00630 and HR49_RS00645 and HR49_RS00640 and HR49_RS00635 and HR49_RS00625 | -
L valine reversible transport via proton symport | H+ [extracellular space] + L-Valine [extracellular space] ⇌ H+ [cytosol] + L-Valine [cytosol] | several | - | brnQ or brnQ | -
Xanthine transport in via proton symport | H+ [extracellular space] + Xanthine [extracellular space] → H+ [cytosol] + Xanthine [cytosol] | several | - | HR49_RS22530 or HR49_RS17450 | -
Zinc transport out via antiport | Zinc [cytosol] + H+ [extracellular space] + Potassium [extracellular space] → H+ [cytosol] + Potassium [cytosol] + Zinc [extracellular space] | several | - | HR49_RS23720 | -
Zinc transport via ABC system | ATP [cytosol] + H2O [cytosol] + Zinc [extracellular space] → ADP [cytosol] + H+ [cytosol] + Phosphate [cytosol] + Zinc [cytosol] | several | 3.6.3.5 | HR49_RS05790 or (HR49_RS08140 and HR49_RS08145) | -

Genes: HR49_RS16175, HR49_RS00630, HR49_RS00645, HR49_RS00640, HR49_RS00635, HR49_RS00625, HR49_RS23675, HR49_RS21450, HR49_RS10020, HR49_RS03785, HR49_RS23720, HR49_RS14790, HR49_RS14785, HR49_RS09275, cbiQ, HR49_RS09265, HR49_RS01040, HR49_RS01035, HR49_RS01030, HR49_RS14595, HR49_RS01300, HR49_RS23705, HR49_RS14130, HR49_RS05900, HR49_RS16330, HR49_RS14870, HR49_RS08770, HR49_RS18825, HR49_RS18835, HR49_RS18830, HR49_RS18820, eutH, obgE, ychF, HR49_RS01985, HR49_RS05130, HR49_RS01980, HR49_RS22320, HR49_RS17040, HR49_RS17035, efeO, efeB, HR49_RS14610, HR49_RS05725, HR49_RS05720, HR49_RS05715, HR49_RS06040, HR49_RS08065, WP_081937065.1, HR49_RS00355, HR49_RS04260, HR49_RS04600, HR49_RS04595, gltS, HR49_RS22475, HR49_RS17490, HR49_RS17495, HR49_RS17485, HR49_RS02000, HR49_RS21015, HR49_RS18715, brnQ, kdpC, kdpB, kdpA, HR49_RS12790, HR49_RS11315, HR49_RS21835, WP_036122420.1, WP_036127521.1, WP_082011567.1, HR49_RS21480, HR49_RS21490, HR49_RS21485, HR49_RS05070, HR49_RS05065, HR49_RS05060, HR49_RS00540, HR49_RS06565, HR49_RS06560, HR49_RS06555, mgtE, corA, HR49_RS05790, HR49_RS08140, HR49_RS08145, HR49_RS09750, HR49_RS09760, WP_036126678.1, HR49_RS09745, HR49_RS22565, HR49_RS09915, modA, modB, HR49_RS00880, HR49_RS03160, HR49_RS18845, HR49_RS13055, HR49_RS11725, HR49_RS11730, WP_052323592.1, pstB, pstC, HR49_RS08305, pstA, WP_036124361.1, HR49_RS17580, HR49_RS05925, HR49_RS05320, HR49_RS12630, HR49_RS15740, HR49_RS19535, HR49_RS19545, HR49_RS19540, HR49_RS19530, HR49_RS04350, HR49_RS18915, HR49_RS16345, HR49_RS22530, HR49_RS17450